# Cardiolipin Biosynthesis CL(20:4(5Z,8Z,11Z,14Z)/22:5(7Z,10Z,13Z,16Z,19Z)/22:5(4Z,7Z,10Z,13Z,16Z)/20:4(5Z,8Z,11Z,14Z)) (SMP0029774, PW030651)

Organism: Homo sapiens
Category: Metabolic

## Description
Cardiolipin (CL) is an important component of the inner mitochondrial membrane where it constitutes about 20% of the total lipid composition. It is essential for the optimal function of numerous enzymes that are involved in mitochondrial energy metabolism. (Wikipedia) Cardiolipin biosynthesis occurs mainly in the mitochondria, but there also exists an alternative synthesis route for CDP-diacylglycerol that takes place in the endoplasmic reticulum. This second route may supplement this pathway. All membrane-localized enzymes are coloured dark green in the image. First, dihydroxyacetone phosphate (or glycerone phosphate) from glycolysis is used by the cytosolic enzyme glycerol-3-phosphate dehydrogenase [NAD(+)] to synthesize sn-glycerol 3-phosphate. Second, the mitochondrial outer membrane enzyme glycerol-3-phosphate acyltransferase esterifies an acyl-group to the sn-1 position of sn-glycerol 3-phosphate to form 1-acyl-sn-glycerol 3-phosphate (lysophosphatidic acid or LPA). Third, the enzyme 1-acyl-sn-glycerol-3-phosphate acyltransferase converts LPA into phosphatidic acid (PA or 1,2-diacyl-sn-glycerol 3-phosphate) by esterifying an acyl-group to the sn-2 position of the glycerol backbone. PA is then transferred to the inner mitochondrial membrane to continue cardiolipin synthesis. Fourth, magnesium-dependent phosphatidate cytidylyltransferase catalyzes the conversion of PA into CDP-diacylglycerol. Fifth, CDP-diacylglycerol--glycerol-3-phosphate 3-phosphatidyltransferase synthesizes phosphatidylglycerophosphate (PGP). Sixth, phosphatidylglycerophosphatase and protein-tyrosine phosphatase dephosphorylates PGP to form phosphatidylglycerol (PG). Last, cardiolipin synthase catalyzes the synthesis of cardiolipin by transferring a phosphatidyl group from a second CDP-diacylglycerol to PG. It requires a divalent metal cation cofactor.

## Reactions
1. NADH + Dihydroxyacetone phosphate + Hydrogen Ion => NAD + Glycerol 3-phosphate; catalyst: Glycerol-3-phosphate dehydrogenase [NAD(+)], cytoplasmic (GPD1)
2. Arachidonyl-CoA + Glycerol 3-phosphate => Coenzyme A + LPA(20:4(5Z,8Z,11Z,14Z)/0:0); catalyst: Glycerol-3-phosphate acyltransferase 1, mitochondrial (GPAM)
3. Clupanodonoyl-CoA + LPA(20:4(5Z,8Z,11Z,14Z)/0:0) => Coenzyme A + PA(20:4(5Z,8Z,11Z,14Z)/22:5(7Z,10Z,13Z,16Z,19Z)); catalyst: 1-acyl-sn-glycerol-3-phosphate acyltransferase epsilon (AGPAT5)
4. Cytidine triphosphate + PA(20:4(5Z,8Z,11Z,14Z)/22:5(7Z,10Z,13Z,16Z,19Z)) => CDP-DG(20:4(5Z,8Z,11Z,14Z)/22:5(7Z,10Z,13Z,16Z,19Z)) + Pyrophosphate; catalyst: Phosphatidate cytidylyltransferase 2 (CDS2); EC 2.7.7.41
5. CDP-DG(20:4(5Z,8Z,11Z,14Z)/22:5(7Z,10Z,13Z,16Z,19Z)) + Glycerol 3-phosphate => Cytidine monophosphate + PGP(20:4(5Z,8Z,11Z,14Z)/22:5(7Z,10Z,13Z,16Z,19Z)); catalyst: CDP-diacylglycerol--glycerol-3-phosphate 3-phosphatidyltransferase, mitochondrial (PGS1); EC 2.7.8.5
6. PGP(20:4(5Z,8Z,11Z,14Z)/22:5(7Z,10Z,13Z,16Z,19Z)) + Water => PG(20:4(5Z,8Z,11Z,14Z)/22:5(7Z,10Z,13Z,16Z,19Z)) + Phosphate; catalyst: Phosphatidylglycerophosphatase and protein-tyrosine phosphatase 1 (PTPMT1)
7. PG(20:4(5Z,8Z,11Z,14Z)/22:5(7Z,10Z,13Z,16Z,19Z)) + CDP-DG(22:5(4Z,7Z,10Z,13Z,16Z)/20:4(5Z,8Z,11Z,14Z)) => Cytidine monophosphate + CL(20:4(5Z,8Z,11Z,14Z)/22:5(7Z,10Z,13Z,16Z,19Z)/22:5(4Z,7Z,10Z,13Z,16Z)/20:4(5Z,8Z,11Z,14Z)); catalyst: Cardiolipin synthase (CRLS1)

## Linked pathways
Glycolysis via Dihydroxyacetone phosphate

## Proteins
Phosphatidate cytidylyltransferase 2 (CDS2, O95674); Cardiolipin synthase (CRLS1, Q9UJA2); CDP-diacylglycerol--glycerol-3-phosphate 3-phosphatidyltransferase, mitochondrial (PGS1, Q32NB8); Glycerol-3-phosphate acyltransferase 1, mitochondrial (GPAM, Q9HCL2); Glycerol-3-phosphate dehydrogenase [NAD(+)], cytoplasmic (GPD1, P21695); Phosphatidylglycerophosphatase and protein-tyrosine phosphatase 1 (PTPMT1, Q8WUK0); 1-acyl-sn-glycerol-3-phosphate acyltransferase epsilon (AGPAT5, Q9NUQ2)

## Metabolites
Arachidonyl-CoA; CDP-DG(20:4(5Z,8Z,11Z,14Z)/22:5(7Z,10Z,13Z,16Z,19Z)); CDP-DG(22:5(4Z,7Z,10Z,13Z,16Z)/20:4(5Z,8Z,11Z,14Z)); CL(20:4(5Z,8Z,11Z,14Z)/22:5(7Z,10Z,13Z,16Z,19Z)/22:5(4Z,7Z,10Z,13Z,16Z)/20:4(5Z,8Z,11Z,14Z)); Clupanodonoyl-CoA; Coenzyme A; Cytidine monophosphate; Cytidine triphosphate; Dihydroxyacetone phosphate; Glycerol 3-phosphate; Hydrogen Ion; LPA(20:4(5Z,8Z,11Z,14Z)/0:0); NAD; NADH; PA(20:4(5Z,8Z,11Z,14Z)/22:5(7Z,10Z,13Z,16Z,19Z)); PG(20:4(5Z,8Z,11Z,14Z)/22:5(7Z,10Z,13Z,16Z,19Z)); PGP(20:4(5Z,8Z,11Z,14Z)/22:5(7Z,10Z,13Z,16Z,19Z)); Phosphate; Pyrophosphate; Water

## References
PMID 16678169, PMID 21173190, PMID 22409430, PMID 18238778, PMID 16460752, PMID 24549054, PMID 7772607, PMID 14702039, PMID 17974005